TCA Cycle in an organism or community that the file does not name
Subsystem of TBepi2057Balanced (celawson87/reverseEcology), a genome-scale metabolic model of an organism or community that the file does not name. It holds 6 reactions and 4 genes.

1. citrate hydro-lyase, EC 4.2.1.3
   Citrate <=> Isocitrate  (cytoplasm)
   Genes: unknown genes and kb|g.250088.CDS.14

2. Isocitrate:NADP+ oxidoreductase (decarboxylating), EC 1.1.1.42
   NADP + Isocitrate <=> H+ + NADPH + Oxalosuccinate  (cytoplasm)
   Genes: kb|g.250088.CDS.82

3. Oxalosuccinate:NADP+ oxidoreductase (decarboxylating), EC 1.1.1.42
   H+ + Oxalosuccinate => CO2 + 2-Oxoglutarate  (cytoplasm)
   Genes: kb|g.250088.CDS.82

4. (S)-Malate hydro-lyase, EC 4.2.1.2
   L-Malate <=> H2O + Fumarate  (cytoplasm)
   Genes: kb|g.250088.CDS.218

5. citrate hydro-lyase, EC 4.2.1.3, 4.2.1.4
   Citrate <=> H2O + cis-Aconitate  (cytoplasm)
   Genes: unknown gene and kb|g.250088.CDS.14

6. succinyl-CoA:enzyme N6-(dihydrolipoyl)lysine S-succinyltransferase, EC 2.3.1.61
   Dihydrolipoamide + Succinyl-CoA <=> CoA + S-Succinyldihydrolipoamide  (cytoplasm)
   Genes: kb|g.250088.CDS.553

Genes: kb|g.250088.CDS.82, kb|g.250088.CDS.14, kb|g.250088.CDS.218, kb|g.250088.CDS.553